One subsystem of PST_pao1_temp_biomass (gregmedlock/psy_recon), a genome-scale metabolic model of an organism or community that the file does not name: 21 reactions and 20 genes.
The model file names no subsystems; reactions are grouped by the subsystem or pathway that their identifiers have in BiGG, VMH, KEGG or MetaCyc, so a group may be only a fragment of its pathway.

reaction | equation | compartment | EC | gene rule | PMID
Urea-1-carboxylate amidohydrolase | H2O + 3 H+ + Allophanate → 2 CO2 + 2 NH3 | cytosol | 3.5.1.54 | PSPTO_1361 | -
L-arginine carboxy-lyase (agmatine-forming) | L-Arginine + H+ → CO2 + Agmatine | cytosol | 4.1.1.19 | PSPTO_4842 | -
Agmatine iminohydrolase | H2O + Agmatine → NH3 + N-Carbamoylputrescine | cytosol | 3.5.3.12 | PSPTO_5393 | -
N2-Acetyl-L-ornithine amidohydrolase | H2O + N-Acetylornithine ⇌ Acetate + Ornithine | cytosol | 3.5.1.14, 3.5.1.16 | PSPTO_0323 | -
L-ornithine carboxy-lyase (putrescine-forming) | Ornithine + H+ → CO2 + Putrescine | cytosol | 4.1.1.17 | PSPTO_4572 | -
Carbamoyl-phosphate:L-ornithine carbamoyltransferase | Ornithine + Carbamoylphosphate → Phosphate + H+ + Citrulline | cytosol | 2.1.3.3 | PSPTO_4164 | -
N2-Acetyl-L-ornithine:L-glutamate N-acetyltransferase | L-Glutamate + N-Acetylornithine ⇌ Ornithine + N-Acetyl-L-glutamate | cytosol | 2.3.1.35 | PSPTO_4399 | -
ATP:N-acetyl-L-glutamate 5-phosphotransferase | ATP + N-Acetyl-L-glutamate ⇌ ADP + n-acetylglutamyl-phosphate | cytosol | 2.7.2.8 | PSPTO_0082 | -
N-acetyl-L-glutamate-5-semialdehyde:NADP+ 5-oxidoreductase (phosphrylating) | NADPH + H+ + n-acetylglutamyl-phosphate → NADP + Phosphate + 2-Acetamido-5-oxopentanoate | cytosol | 1.2.1.38 | PSPTO_0604 | -
N2-Acetyl-L-ornithine:2-oxoglutarate aminotransferase | 2-Oxoglutarate + N-Acetylornithine ⇌ L-Glutamate + 2-Acetamido-5-oxopentanoate | cytosol | 2.6.1.11 | PSPTO_2618 | -
ATP:L-glutamate 5-phosphotransferase | ATP + L-Glutamate ⇌ ADP + L-Glutamyl 5-phosphate | cytosol | 2.7.2.11 | PSPTO_0800 | -
L-glutamate-5-semialdehyde:NADP+ 5-oxidoreductase (phosphorylating) | NADPH + H+ + L-Glutamyl 5-phosphate → NADP + Phosphate + L-Glutamate5-semialdehyde | cytosol | 1.2.1.41 | PSPTO_4829 | -
L-Glutamate 5-semialdehyde:NAD+ oxidoreductase | H2O + NAD + L-Glutamate5-semialdehyde → NADH + L-Glutamate + 2 H+ | cytosol | 1.2.1.88, 1.5.1.12 | PSPTO_1881 or PSPTO_3644 | -
Acetyl-CoA:L-glutamate N-acetyltransferase | Acetyl-CoA + L-Glutamate → CoA + H+ + N-Acetyl-L-glutamate | cytosol | 2.3.1.1 | PSTPO_0324 | -
N-succinyl-L-glutamate amidohydrolase | H2O + N-Succinyl-L-glutamate ⇌ L-Glutamate + Succinate | cytosol | 3.5.1.96 | PSPTO_1838 | -
N2-succinyl-L-ornithine:2-oxoglutarate 5-aminotransferase | 2-Oxoglutarate + N2-Succinyl-L-ornithine ⇌ L-Glutamate + N-Succinyl-L-glutamate 5-semialdehyde | cytosol | 2.6.1.13, 2.6.1.81 | PSPTO_1832 | -
N-succinyl-L-glutamate 5-semialdehyde:NAD+ oxidoreductase | H2O + NAD + N-Succinyl-L-glutamate 5-semialdehyde → NADH + 2 H+ + N-Succinyl-L-glutamate | cytosol | 1.2.1.-, 1.2.1.71 | PSPTO_1835 | -
L-glutamate 5-semialdehyde dehydratase (spontaneous) | L-Glutamate5-semialdehyde → H2O + H+ + 1-Pyrroline-5-carboxylate | cytosol | - | PSPTO_4829 | -
L-Proline:NAD+ 5-oxidoreductase | NAD + L-Proline ⇌ NADH + 2 H+ + 1-Pyrroline-5-carboxylate | cytosol | 1.5.1.2 | PSPTO_5047 | -
L-Proline:NADP+ 5-oxidoreductase | NADP + L-Proline ⇌ NADPH + 2 H+ + 1-Pyrroline-5-carboxylate | cytosol | 1.5.1.2 | PSPTO_5047 | -
4-aminobutanal:NAD+ 1-oxidoreductase | H2O + NAD + 4-Aminobutanal → NADH + 2 H+ + GABA | cytosol | 1.2.1.-, 1.2.1.19, 1.2.1.3 | PSPTO_0092 | -

Genes: PSPTO_1361, PSPTO_0800, PSPTO_1881, PSPTO_3644, PSTPO_0324, PSPTO_1838, PSPTO_4842, PSPTO_0323, PSPTO_4572, PSPTO_5047, PSPTO_4164, PSPTO_5393, PSPTO_4399, PSPTO_2618, PSPTO_0092, PSPTO_0082, PSPTO_4829, PSPTO_0604, PSPTO_1832, PSPTO_1835

Subsystem: Arginine and proline metabolism